Reactions with no subsystem in Cutibacterium acnes HL025PA1
Subsystem of AGORA2 Cutibacterium acnes HL025PA1, a genome-scale metabolic model of Cutibacterium acnes HL025PA1, version 2.01. It holds 23 reactions and 57 genes.

1. ATP synthase (four protons for one ATP), EC 3.6.3.14
   ADP [cytosol] + 4 H+ [extracellular space] + phosphate [cytosol] -> ATP [cytosol] + H2O [cytosol] + 3 H+ [cytosol]
   Genes: HMPREF9587_RS04650 and unknown gene and HMPREF9587_RS04655 and unknown gene and HMPREF9587_RS04640 and unknown gene and HMPREF9587_RS04675 and HMPREF9587_RS04645 and (WP_002516827.1 or HMPREF9587_RS04635)

2. cytochrome-c oxidase (2 protons), EC 1.9.3.1
   2 Ferrocytochrome C + 2 H+ + 0.5 O2 -> 2 Ferricytochrome c + H2O  (cytosol)
   Genes: HMPREF9587_RS02135 or HMPREF9587_RS02140 or HMPREF9587_RS02200

3. cytochrome-c oxidase (H+/e- = 2), EC 1.9.3.1
   2 Ferrocytochrome C [cytosol] + 6 H+ [cytosol] + 0.5 O2 [cytosol] -> 2 Ferricytochrome c [cytosol] + H2O [cytosol] + 4 H+ [extracellular space]
   Genes: HMPREF9587_RS02135 and unknown gene and HMPREF9587_RS02200 and HMPREF9587_RS02140

4. cytochrome oxidase bd (ubiquinol-8: 2 protons), EC 1.10.3.14
   2 H+ [cytosol] + 0.5 O2 [cytosol] + Ubiquinol-8 [cytosol] -> H2O [cytosol] + 2 H+ [extracellular space] + Ubiquinone-8 [cytosol]
   Genes: 765089.3.395_17.peg or 765089.3.396_19.peg

5. Fe2 NAD oxidoreductase
   2 Fe2+ + H+ + NAD+ <-> 2 Fe3+ + NADH  (cytosol)
   Genes: HMPREF9587_RS07690

6. bio1
   0.0079397 10-Formyltetrahydrofolate + 0.0079397 2-Demethylmenaquinone 8 + 0.0079397 5-Methyltetrahydrofolate + 0.0079397 acyl carrier protein + 0.0018061 Peptidoglycan polymer (n subunits) + 0.0079397 Adenosylcobalamin + 0.0018061 Anteisoheptadecanoyllipoteichoic acid (n=24), linked, unsubstituted + 0.0018061 Anteisoheptadecanoyllipoteichoic acid (n=24), linked, N-acetyl-D-glucosamine + 0.0018061 Anteisoheptadecanoyllipoteichoic acid (n=24), linked, D-alanine substituted + 0.0018061 Anteisoheptadecanoyllipoteichoic acid (n=24), linked, glucose substituted + 0.26756 L-alanine + 0.0079397 S-Adenosyl-L-methionine + 0.1934 L-arginine + 0.14833 L-asparagine + 0.14833 L-aspartate + 41.2914 ATP + 0.0079397 calcium(2+) + 0.0079397 Chloride + 0.0085871 cardiolipin (tetraoctadecanoyl, n-C18:0) + 0.0085871 cardiolipin (14-methyl-hexadecanoyl, anteiso-C17) + 0.0085871 cardiolipin (15-methyl-hexadecanoyl, iso-C17) + 0.0079397 CoA + 0.0079397 Co2+ + 0.026124 CTP + 0.0079397 Cu2+ + 0.056954 L-cysteine + 0.010721 dATP + 0.016149 dCTP + 0.016149 dGTP + DNA replication + 0.010721 dTTP + 0.0079397 FAD + 0.0079397 Fe2+ + 0.0079397 Fe3+ + 0.261 L-glutamine + 0.261 L-glutamate + 0.40933 Glycine + 0.0018061 glycerol teichoic acid (n=45), linked, unsubstituted + 0.0018061 glycerol teichoic acid (n=45), linked, D-ala substituted + 0.0018061 glycerol teichoic acid (n=45), linked, glucose substituted + 0.0079397 Reduced glutathione + 0.042403 GTP + 41.257 H+ + 0.081948 L-histidine + 0.0018061 Isoheptadecanoyllipoteichoic acid (n=24), linked, unsubstituted + 0.0018061 Isoheptadecanoyllipoteichoic acid (n=24), linked, N-acetyl-D-glucosamine + 0.0018061 Isoheptadecanoyllipoteichoic acid (n=24), linked, D-alanine substituted + 0.0018061 Isoheptadecanoyllipoteichoic acid (n=24), linked, glucose substituted + 0.27043 L-isoleucine + 0.0079397 potassium + 0.34746 L-leucine + 0.3237 L-lysine + 0.1135 L-methionine + 0.0079397 magnesium + 0.0079397 Mn2+ + 0.0079397 Menaquinone 8 + 0.0079397 NAD+ + 0.0079397 NADP+ + 0.0085871 phosphatidylethanolamine (dioctadecanoyl, n-C18:0) + 0.0085871 Phosphatidylethanolamine (14-methyl-hexadecanoyl, anteiso-C17) + 0.0085871 Phosphatidylethanolamine (15-methyl-hexadecanoyl, iso-C17) + 0.0085871 Phosphatidylglycerol (dioctadecanoyl, n-C18:0) + 0.0085871 Phosphatidylglycerol (14-methyl-hexadecanoyl, anteiso-C17) + 0.0085871 Phosphatidylglycerol (15-methyl-hexadecanoyl, iso-C17) + 0.17619 L-phenylalanine + 0.0079397 Protoheme + 0.16103 L-proline + Protein biosynthesis + 0.0079397 Putrescine + 0.0079397 Pyridoxal 5-phosphate + 0.0079397 Ubiquinone-8 + 0.0079397 Riboflavin + RNA transcription + 0.21675 L-serine + 0.0079397 Siroheme + 0.0079397 sulfate + 0.0079397 Spermidine + 0.0018061 Stearoyllipoteichoic acid (n=24), linked, unsubstituted + 0.0018061 Stearoyllipoteichoic acid (n=24), linked, N-acetyl-D-glucosamine + 0.0018061 Stearoyllipoteichoic acid (n=24), linked, D-alanine substituted + 0.0018061 Stearoyllipoteichoic acid (n=24), linked, glucose substituted + 0.0018061 minor teichoic acid (acetylgalactosamine glucose phosphate, n=30) + 0.0079397 5,6,7,8-Tetrahydrofolate + 0.0079397 Thiamine diphosphate + 0.18684 L-threonine + 0.054496 L-tryptophan + 0.11104 L-tyrosine + 0.0018061 Undecaprenyl diphosphate + 0.001806 UDP-D-glucuronate + 0.028225 UTP + 0.30772 L-valine + 0.0079397 Zinc -> 0.0072242 Peptidoglycan polymer (n-1 subunits) + 41.257 ADP + 0.0079397 apoprotein + Produced biomass + 0.0079397 Cobinamide + 0.0079397 5,6-Dimethylbenzimidazole + 45.354 H2O + 41.2491 phosphate + 0.18489 Diphosphate  (cytosol)

7. flavin reductase (NAD), EC 1.5.1.36, 1.5.1.41
   H+ + NADH + Riboflavin -> NAD+ + Reduced riboflavin  (cytosol)
   Genes: HMPREF9587_RS00755

8. hydrogenase (ubiquinone-8: 2 protons), EC 1.12.99.6
   Hydrogen [cytosol] + 2 H+ [cytosol] + Ubiquinone-8 [cytosol] -> 2 H+ [extracellular space] + Ubiquinol-8 [cytosol]
   Genes: unknown gene and HMPREF9587_RS09410 and unknown genes

9. NADH dehydrogenase (ubiquinone-8 ), EC 1.6.5.3
   H+ + NADH + Ubiquinone-8 -> NAD+ + Ubiquinol-8  (cytosol)
   Genes: WP_002517111.1 or HMPREF9587_RS09310 or WP_002516088.1 or WP_002522907.1 or WP_002537478.1 or WP_002516075.1

10. NADH dehydrogenase (ubiquinone-8 & 3.5 protons), EC 1.6.5.3
   4.5 H+ [cytosol] + NADH [cytosol] + Ubiquinone-8 [cytosol] -> 3.5 H+ [extracellular space] + NAD+ [cytosol] + Ubiquinol-8 [cytosol]
   Genes: HMPREF9587_RS06780 and (HMPREF9587_RS06770 or HMPREF9587_RS00025) and (HMPREF9587_RS06805 or HMPREF9587_RS00015) and HMPREF9587_RS06785 and (HMPREF9587_RS09895 or HMPREF9587_RS06795) and HMPREF9587_RS06790 and HMPREF9587_RS06765 and (HMPREF9587_RS00020 or HMPREF9587_RS06800) and HMPREF9587_RS06755 and HMPREF9587_RS06775 and HMPREF9587_RS06750 and HMPREF9587_RS06760 and HMPREF9587_RS06745 and HMPREF9587_RS06810

11. Nitrate reductase (Ubiquinol-8), EC 1.7.99.4
   2 H+ [cytosol] + Nitrate [cytosol] + Ubiquinol-8 [cytosol] -> H2O [cytosol] + 2 H+ [extracellular space] + Nitrite [cytosol] + Ubiquinone-8 [cytosol]
   Genes: 765089.3.45_1.peg or 765089.3.46_2.peg or 765089.3.47_4.peg or 765089.3.48_3.peg

12. sn-glycerol 3-phosphate:quinone oxidoreductase
   Glycerol 3-phosphate + Chinone <-> Dihydroxyacetone phosphate + Hydroquinone  (cytosol)
   Genes: WP_002516474.1

13. Cytochrome oxidase, proton pump (Menaquinol), EC 1.10.3.12
   4 H+ [cytosol] + Menaquinol 8 [cytosol] + 0.5 O2 [cytosol] -> H2O [cytosol] + 4 H+ [extracellular space] + Menaquinone 8 [cytosol]
   Genes: 765089.3.1981_7.peg or 765089.3.1992_8.peg or 765089.3.1993_6.peg or 765089.3.1994_5.peg

14. NADH dehydrogenase (menaquinone-8 & 0 protons), EC 1.6.5.3
   H+ + Menaquinone 8 + NADH -> Menaquinol 8 + NAD+  (cytosol)
   Genes: WP_002516075.1 or WP_002537478.1 or WP_002522907.1 or WP_002516088.1 or HMPREF9587_RS09310 or WP_002517111.1

15. cytochrome oxidase bd (menaquinol-8: 2 protons), EC 1.10.3.12
   2 H+ [cytosol] + Menaquinol 8 [cytosol] + 0.5 O2 [cytosol] -> H2O [cytosol] + 2 H+ [extracellular space] + Menaquinone 8 [cytosol]
   Genes: 765089.3.395_17.peg or 765089.3.396_19.peg

16. Dimethyl sulfoxide reductase (Menaquinol 8), EC 1.8.5.3
   Dimethyl sulfoxide + Menaquinol 8 -> Dimethyl sulfide + H2O + Menaquinone 8  (cytosol)
   Genes: (HMPREF9587_RS11950 or HMPREF9587_RS11945) and HMPREF9587_RS11025 and HMPREF9587_RS11020

17. Dimethyl sulfoxide reductase (Menaquinol)
   Dimethyl sulfoxide [extracellular space] + Menaquinol 8 [cytosol] -> Dimethyl sulfide [extracellular space] + H2O [extracellular space] + Menaquinone 8 [cytosol]
   Genes: 765089.3.36_13.peg or 765089.3.37_13.peg or 765089.3.38_13.peg or 765089.3.39_17.peg or 765089.3.40_18.peg

18. Nitrate reductase (Menaquinol-8), EC 1.7.99.4
   2 H+ [cytosol] + Menaquinol 8 [cytosol] + Nitrate [cytosol] -> H2O [cytosol] + 2 H+ [extracellular space] + Menaquinone 8 [cytosol] + Nitrite [cytosol]
   Genes: 765089.3.45_1.peg or 765089.3.46_2.peg or 765089.3.47_4.peg or 765089.3.48_3.peg

19. Trimethylamine N-oxide reductase (menaquinol 8), EC 1.6.6.9
   H+ + Menaquinol 8 + Trimethylamine N-oxide -> H2O + Menaquinone 8 + trimethylamine  (cytosol)
   Genes: HMPREF9587_RS11025 and (HMPREF9587_RS11950 or HMPREF9587_RS11945) and HMPREF9587_RS11020

20. Dimethyl sulfoxide reductase (Demethylmenaquinol 8), EC 1.8.5.3
   2-Demethylmenaquinol 8 + Dimethyl sulfoxide -> 2-Demethylmenaquinone 8 + Dimethyl sulfide + H2O  (cytosol)
   Genes: HMPREF9587_RS11025 and (HMPREF9587_RS11945 or HMPREF9587_RS11950) and HMPREF9587_RS11020

21. NADH dehydrogenase (demethylmenaquinone-8 & 0 protons), EC 1.6.5.3
   2-Demethylmenaquinone 8 + H+ + NADH -> 2-Demethylmenaquinol 8 + NAD+  (cytosol)
   Genes: WP_002517111.1 or WP_002522907.1 or WP_002537478.1 or WP_002516075.1 or HMPREF9587_RS09310 or WP_002516088.1

22. Dimethyl sulfoxide reductase (2-demethylmenaquinone)
   2-Demethylmenaquinol 8 [cytosol] + Dimethyl sulfoxide [extracellular space] -> 2-Demethylmenaquinone 8 [cytosol] + Dimethyl sulfide [extracellular space] + H2O [extracellular space]
   Genes: 765089.3.36_13.peg or 765089.3.37_13.peg or 765089.3.38_13.peg or 765089.3.39_17.peg or 765089.3.40_18.peg

23. Trimethylamine N-oxide reductase (demethylmenaquinol 8), EC 1.6.6.9
   2-Demethylmenaquinol 8 + H+ + Trimethylamine N-oxide -> 2-Demethylmenaquinone 8 + H2O + trimethylamine  (cytosol)
   Genes: HMPREF9587_RS11020 and (HMPREF9587_RS11950 or HMPREF9587_RS11945) and HMPREF9587_RS11025

Genes: HMPREF9587_RS04650, HMPREF9587_RS04655, HMPREF9587_RS04640, HMPREF9587_RS04675, HMPREF9587_RS04645, WP_002516827.1, HMPREF9587_RS04635, HMPREF9587_RS02135, HMPREF9587_RS02140, HMPREF9587_RS02200, 765089.3.1981_7.peg, 765089.3.1992_8.peg, 765089.3.1993_6.peg, 765089.3.1994_5.peg, 765089.3.395_17.peg, 765089.3.396_19.peg, HMPREF9587_RS11950, HMPREF9587_RS11945, HMPREF9587_RS11025, HMPREF9587_RS11020, 765089.3.36_13.peg, 765089.3.37_13.peg, 765089.3.38_13.peg, 765089.3.39_17.peg, 765089.3.40_18.peg, HMPREF9587_RS07690, HMPREF9587_RS00755, HMPREF9587_RS09410, WP_002516075.1, WP_002537478.1, WP_002522907.1, WP_002516088.1, HMPREF9587_RS09310, WP_002517111.1, HMPREF9587_RS06780, HMPREF9587_RS06770, HMPREF9587_RS00025, HMPREF9587_RS06805, HMPREF9587_RS00015, HMPREF9587_RS06785, HMPREF9587_RS09895, HMPREF9587_RS06795, HMPREF9587_RS06790, HMPREF9587_RS06765, HMPREF9587_RS00020, HMPREF9587_RS06800, HMPREF9587_RS06755, HMPREF9587_RS06775, HMPREF9587_RS06750, HMPREF9587_RS06760, HMPREF9587_RS06745, HMPREF9587_RS06810, 765089.3.45_1.peg, 765089.3.46_2.peg, 765089.3.47_4.peg, 765089.3.48_3.peg, WP_002516474.1